Lactobacillus reuteri 100-23 (Tjmoutinho/Lactobacillus): Glycerolipid metabolism
Organism: Limosilactobacillus reuteri subsp. rodentium
4 reactions and 7 genes.
The model file names no subsystems; reactions are grouped by the subsystem or pathway that their identifiers have in BiGG, VMH, KEGG or MetaCyc, so a group may be only a fragment of its pathway.

1. glycerol:NAD+ 2-oxidoreductase (rxn00762_c), EC 1.1.1.6
   NAD + Glycerol ⇌ NADH + H+ + Glycerone  (cytosol)
   Genes: 349123_._13_._peg_._1752 or 349123_._13_._peg_._1752

2. ATP:glycerol 3-phosphotransferase (rxn00615_c), EC 2.7.1.30
   ATP + Glycerol ⇌ ADP + H+ + Glycerol-3-phosphate  (cytosol)
   Genes: 349123_._13_._peg_._742

3. Glycerol:NAD+ oxidoreductase (rxn00763_c), EC 1.1.1.-, 1.1.1.1, 1.1.1.21
   NAD + Glycerol ⇌ NADH + H+ + D-Glyceraldehyde  (cytosol)
   Genes: 349123_._13_._peg_._1430 or 349123_._13_._peg_._1468 or 349123_._13_._peg_._1550 or 349123_._13_._peg_._373

4. propane-1,3-diol:NAD+ 1-oxidoreductase (rxn02235_c), EC 1.1.1.202
   NAD + 1,3-Propanediol ⇌ NADH + H+ + 3-Hydroxypropanal  (cytosol)
   Genes: 349123_._13_._peg_._1909 or 349123_._13_._peg_._1909